Reactions with no subsystem in an organism or community that the file does not name (part 2 of 2)
Subsystem of bacIII-FNE-F8_SEED_model (celawson87/reverseEcology), a genome-scale metabolic model of an organism or community that the file does not name. It holds 263 reactions and 215 genes.

- Homocysteine + L-Serine ⇌ H2O + Cystathionine in the cytosol_0. L-Serine hydro-lyase (adding homocysteine) (EC 4.2.1.22), encoded by bacIII-FNE-F8_CDS_6752.
- Anteisopentadecanoyllipoteichoic acid (n=24), linked, unsubstituted + 24 UDP-glucose ⇌ 24 UDP + Anteisopentadecanoyllipoteichoic acid (n=24), linked, glucose substituted in the cytosol_0. anteisopentadecanoyl-lipoteichoic acid synthesis (n=24), linked, glucose substituted (EC 2.4.1.52), encoded by bacIII-FNE-F8_CDS_7340.
- H+ + (2E)-Tetradecenoyl-CoA + NADH → Myristoyl-CoA + NAD in the cytosol_0. acyl-CoA dehydrogenase (tetradecanoyl-CoA) (EC 1.3.99.3), encoded by bacIII-FNE-F8_CDS_5726.
- Ubiquinone-8 + FADH2 → FAD + Ubiquinol-8 in the cytosol_0. succinate dehyrdogenase, encoded by bacIII-FNE-F8_CDS_9256 and bacIII-FNE-F8_CDS_9255.
- FAD + H2O + D-Alanine ⇌ Pyruvate + NH3 + FADH2 in the cytosol_0. D-Amino acid dehydrogenase (EC 1.4.99.1), encoded by bacIII-FNE-F8_CDS_9063.
- ALCTT + TPP ⇌ 2-Hydroxyethyl-ThPP + Pyruvate in the cytosol_0. 2-Acetolactate pyruvate-lyase (carboxylating) (EC 2.2.1.6), encoded by bacIII-FNE-F8_CDS_8272 and unknown gene.
- 2-Hydroxyethyl-ThPP + 2-Oxobutyrate ⇌ 2-Aceto-2-hydroxybutanoate + TPP in the cytosol_0. (S)-2-Aceto-2-hydroxybutanoate pyruvate-lyase (carboxylating) (EC 2.2.1.6), encoded by bacIII-FNE-F8_CDS_8272 and unknown gene.
- H+ + NADH + 10-methyl-trans-dodec-2-enoyl-ACP → 10-methyl-dodecanoyl-ACP + NAD in the cytosol_0. 10-methyl-trans-dodec-2-enoyl-ACP:NAD+ oxidoreductase (A-specific) (EC 1.3.1.0), encoded by bacIII-FNE-F8_CDS_6520.
- 10-methyl-dodecanoyl-ACP + H+ + Malonyl-acyl-carrierprotein- → ACP + CO2 + 12-methyl-3-oxo-tetra-decanoyl-ACP in the cytosol_0. 10-methyl-dodecanoyl-ACP:malonyl-[acyl-carrier-protein] C-acyltransferase (decarboxylating) (EC 2.3.1.0), encoded by (bacIII-FNE-F8_CDS_7403 or bacIII-FNE-F8_CDS_7446) and (bacIII-FNE-F8_CDS_6640 or bacIII-FNE-F8_CDS_8362).
- H+ + 12-methyl-3-oxo-tetra-decanoyl-ACP + NADPH ⇌ 12-methyl-3-hydroxy-tetra-decanoyl-ACP + NADP in the cytosol_0. 12-methyl-3-oxo-tetra-decanoyl-ACP:NADP+ oxidoreductase (EC 1.1.1.0), encoded by bacIII-FNE-F8_CDS_9405 or bacIII-FNE-F8_CDS_7250 or bacIII-FNE-F8_CDS_9556 or bacIII-FNE-F8_CDS_8403 or bacIII-FNE-F8_CDS_5717 or bacIII-FNE-F8_CDS_8015 or bacIII-FNE-F8_CDS_5426 or bacIII-FNE-F8_CDS_7923.
- NADP + Protein dithiol ⇌ Protein disulfide + H+ + NADPH in the cytosol_0. NADPH:protein-disulfide oxidoreductase (EC 1.8.1.8), encoded by bacIII-FNE-F8_CDS_5850.
- H2O + Glycerophosphoglycerol → Glycerol-3-phosphate + Glycerol in the cytosol_0. Glycerophosphodiester phosphodiesterase (Glycerophosphoglycerol) (EC 3.1.4.46), encoded by bacIII-FNE-F8_CDS_6030.
- Glycerol-3-phosphate + Palmitoyl-ACP → ACP + 1-hexadecanoyl-sn-glycerol 3-phosphate in the cytosol_0. glycerol-3-phosphate acyltransferase (C16:0) (EC 2.3.1.15), encoded by bacIII-FNE-F8_CDS_7391.
- Palmitoyl-CoA + 1-hexadecanoyl-sn-glycerol 3-phosphate → 1,2-dihexadecanoyl-sn-glycerol 3-phosphate + CoA in the cytosol_0. palmitoyl-1-acylglycerol-3-phosphate O-acyltransferase (EC 2.3.1.51), encoded by bacIII-FNE-F8_CDS_8853 or bacIII-FNE-F8_CDS_8815.
- 1,2-dihexadecanoyl-sn-glycerol 3-phosphate + CTP ⇌ PPi + CDP-1,2-dihexadecanoylglycerol in the cytosol_0. CDP-diacylglycerol synthetase (n-C16:0) (EC 2.7.7.41), encoded by bacIII-FNE-F8_CDS_6157.
- L-Serine + CDP-1,2-dihexadecanoylglycerol → H+ + phosphatidylserine dihexadecanoyl + CMP in the cytosol_0. Phosphatidylserine syntase (n-C16:0) (EC 2.7.8.8), encoded by bacIII-FNE-F8_CDS_5989.
- 2 H+ + phosphatidylserine dihexadecanoyl ⇌ phosphatidylethanolamine dihexadecanoyl + CO2 in the cytosol_0. Phosphatidylserine decarboxylase (n-C16:0) (EC 4.1.1.65), encoded by bacIII-FNE-F8_CDS_7279.
- 1-hexadecanoyl-sn-glycerol 3-phosphate + Palmitoyl-ACP → ACP + 1,2-dihexadecanoyl-sn-glycerol 3-phosphate in the cytosol_0. 1-hexadecanoyl-sn-glycerol 3-phosphate O-acyltransferase (n-C16:0) (EC 2.3.1.51), encoded by bacIII-FNE-F8_CDS_8853 or bacIII-FNE-F8_CDS_8815.
- Octadecanoyl-ACP + Glycerol-3-phosphate → 1-octadecanoyl-sn-glycerol 3-phosphate + ACP in the cytosol_0. glycerol-3-phosphate acyltransferase (C18:0) (EC 2.3.1.15), encoded by bacIII-FNE-F8_CDS_7391.
- Octadecanoyl-ACP + 1-octadecanoyl-sn-glycerol 3-phosphate → ACP + 1,2-dioctadecanoyl-sn-glycerol 3-phosphate in the cytosol_0. 1-octadecanoyl-sn-glycerol 3-phosphate O-acyltransferase (n-C18:0) (EC 2.3.1.51), encoded by bacIII-FNE-F8_CDS_8853 or bacIII-FNE-F8_CDS_8815.
- Glycerol-3-phosphate + Menaquinone 8 → Menaquinol 8 + Glycerone-phosphate in the cytosol_0. glycerol-3-phosphate dehydrogenase (menaquinone-8) (EC 1.1.99.5), encoded by bacIII-FNE-F8_CDS_9103.
- H2O + Glycerone-phosphate → H+ + Phosphate + Glycerone in the cytosol_0. Glycerone phosphate phosphohydrolase (alkaline optimum) (EC 3.1.3.1), encoded by bacIII-FNE-F8_CDS_9015.
- Fumarate + Menaquinol 8 ⇌ Succinate + Menaquinone 8 in the cytosol_0. fumarate reductase (EC 1.3.99.1), encoded by (bacIII-FNE-F8_CDS_9256 and bacIII-FNE-F8_CDS_9255) or bacIII-FNE-F8_CDS_9255.
- Fumarate + 2-Demethylmenaquinol 8 ⇌ Succinate + 2-Demethylmenaquinone 8 in the cytosol_0. fumarate reductase (EC 1.3.99.1), encoded by (bacIII-FNE-F8_CDS_9256 and bacIII-FNE-F8_CDS_9255) or bacIII-FNE-F8_CDS_9255.
- 2-Demethylmenaquinone 8 + S-Adenosyl-L-methionine → H+ + S-Adenosyl-homocysteine + Menaquinone 8 in the cytosol_0. S-adenosylmethione:2-demethylmenaquinone methyltransferase, encoded by bacIII-FNE-F8_CDS_9414.
- L-Malate + Menaquinone 8 → Oxaloacetate + Menaquinol 8 in the cytosol_0. Malate dehydrogenase (menaquinone 8 as acceptor) (EC 1.1.99.16), encoded by bacIII-FNE-F8_CDS_5729.
- L-Lactate + Menaquinone 8 → Pyruvate + Menaquinol 8 in the cytosol_0. L-Lactate dehydrogenase (menaquinone) (EC 1.1.2.3), encoded by bacIII-FNE-F8_CDS_6967.
- S-Dihydroorotate + Menaquinone 8 → Orotate + Menaquinol 8 in the cytosol_0. dihydroorotic acid (menaquinone-8) (EC 1.3.3.1), encoded by bacIII-FNE-F8_CDS_3867.
- Glycerol-3-phosphate + Octadecenoyl-ACP → ACP + 1-octadec-11-enoyl-sn-glycerol 3-phosphate in the cytosol_0. glycerol-3-phosphate acyltransferase (C18:1) (EC 2.3.1.15), encoded by bacIII-FNE-F8_CDS_7391.
- 1-octadec-11-enoyl-sn-glycerol 3-phosphate + Octadecenoyl-ACP → ACP + 1,2-dioctadec-11-enoyl-sn-glycerol 3-phosphate in the cytosol_0. 1-octadec-7-enoyl-sn-glycerol 3-phosphate O-acyltransferase (n-C18:1) (EC 2.3.1.51), encoded by bacIII-FNE-F8_CDS_8853 or bacIII-FNE-F8_CDS_8815.
- 1,2-dioctadec-11-enoyl-sn-glycerol 3-phosphate + CTP ⇌ CDP-1,2-dioctadec-11-enoylglycerol + PPi in the cytosol_0. CDP-diacylglycerol synthetase (n-C18:1) (EC 2.7.7.41), encoded by bacIII-FNE-F8_CDS_6157.
- CDP-1,2-dioctadec-11-enoylglycerol + L-Serine → phosphatidylserine dioctadec-11-enoyl + H+ + CMP in the cytosol_0. Phosphatidylserine syntase (n-C18:1) (EC 2.7.8.8), encoded by bacIII-FNE-F8_CDS_5989.
- phosphatidylserine dioctadec-11-enoyl + 2 H+ ⇌ CO2 + phosphatidylethanolamine dioctadec-11-enoyl in the cytosol_0. Phosphatidylserine decarboxylase (n-C18:1) (EC 4.1.1.65), encoded by bacIII-FNE-F8_CDS_7279.
- Glycerol-3-phosphate + Myristoyl-ACP → 1-tetradecanoyl-sn-glycerol 3-phosphate + ACP in the cytosol_0. glycerol-3-phosphate acyltransferase (C14:0) (EC 2.3.1.15), encoded by bacIII-FNE-F8_CDS_7391.
- Tetradecenoyl-ACP + Glycerol-3-phosphate → ACP + 1-tetradec-7-enoyl-sn-glycerol 3-phosphate in the cytosol_0. glycerol-3-phosphate acyltransferase (C14:1) (EC 2.3.1.15), encoded by bacIII-FNE-F8_CDS_7391.
- Tetradecenoyl-ACP + 1-tetradec-7-enoyl-sn-glycerol 3-phosphate → ACP + 1,2-ditetradec-7-enoyl-sn-glycerol 3-phosphate in the cytosol_0. 1-tetradec-7-enoyl-sn-glycerol 3-phosphate O-acyltransferase (n-C14:1) (EC 2.3.1.51), encoded by bacIII-FNE-F8_CDS_8853 or bacIII-FNE-F8_CDS_8815.
- 1,2-ditetradec-7-enoyl-sn-glycerol 3-phosphate + CTP ⇌ PPi + CDP-1,2-ditetradec-7-enoylglycerol in the cytosol_0. CDP-diacylglycerol synthetase (n-C14:1) (EC 2.7.7.41), encoded by bacIII-FNE-F8_CDS_6157.
- L-Serine + CDP-1,2-ditetradec-7-enoylglycerol → H+ + phosphatidylserine ditetradec-7-enoyl + CMP in the cytosol_0. Phosphatidylserine syntase (n-C14:1) (EC 2.7.8.8), encoded by bacIII-FNE-F8_CDS_5989.
- 2 H+ + phosphatidylserine ditetradec-7-enoyl ⇌ phosphatidylethanolamine ditetradec-7-enoyl + CO2 in the cytosol_0. Phosphatidylserine decarboxylase (n-C14:1) (EC 4.1.1.65), encoded by bacIII-FNE-F8_CDS_7279.
- Glycerol-3-phosphate + Dodecanoyl-ACP → 1-dodecanoyl-sn-glycerol 3-phosphate + ACP in the cytosol_0. glycerol-3-phosphate acyltransferase (C12:0) (EC 2.3.1.15), encoded by bacIII-FNE-F8_CDS_7391.
- 1-dodecanoyl-sn-glycerol 3-phosphate + Dodecanoyl-ACP → 1,2-didodecanoyl-sn-glycerol 3-phosphate + ACP in the cytosol_0. 1-tetradecanoyl-sn-glycerol 3-phosphate O-acyltransferase (n-C12:0) (EC 2.3.1.51), encoded by bacIII-FNE-F8_CDS_8853 or bacIII-FNE-F8_CDS_8815.
- 1,2-didodecanoyl-sn-glycerol 3-phosphate + CTP ⇌ PPi + CDP-1,2-didodecanoylglycerol in the cytosol_0. CDP-diacylglycerol synthetase (n-C12:0) (EC 2.7.7.41), encoded by bacIII-FNE-F8_CDS_6157.
- CDP-1,2-didodecanoylglycerol + L-Serine → H+ + phosphatidylserine didodecanoyl + CMP in the cytosol_0. Phosphatidylserine syntase (n-C12:0) (EC 2.7.8.8), encoded by bacIII-FNE-F8_CDS_5989.
- 2 H+ + phosphatidylserine didodecanoyl ⇌ phosphatidylethanolamine didodecanoyl + CO2 in the cytosol_0. Phosphatidylserine decarboxylase (n-C12:0) (EC 4.1.1.65), encoded by bacIII-FNE-F8_CDS_7279.
- Palmitoyl-CoA + Glycerol-3-phosphate → 1-hexadecanoyl-sn-glycerol 3-phosphate + CoA in the cytosol_0. palmitoyl-glycerol-3-phosphate O-acyltransferase (EC 2.3.1.15), encoded by bacIII-FNE-F8_CDS_7391.
- Hexadecenoyl-ACP + Glycerol-3-phosphate → ACP + 1-hexadec-9-enoyl-sn-glycerol 3-phosphate in the cytosol_0. glycerol-3-phosphate acyltransferase (C16:1) (EC 2.3.1.15), encoded by bacIII-FNE-F8_CDS_7391.
- Hexadecenoyl-ACP + 1-hexadec-9-enoyl-sn-glycerol 3-phosphate → ACP + 1,2-dihexadec-9-enoyl-sn-glycerol 3-phosphate in the cytosol_0. 1-hexadec-7-enoyl-sn-glycerol 3-phosphate O-acyltransferase (n-C16:1) (EC 2.3.1.51), encoded by bacIII-FNE-F8_CDS_8853 or bacIII-FNE-F8_CDS_8815.
- 1,2-dihexadec-9-enoyl-sn-glycerol 3-phosphate + CTP ⇌ PPi + CDP-1,2-dihexadec-9-enoylglycerol in the cytosol_0. CDP-diacylglycerol synthetase (n-C16:1) (EC 2.7.7.41), encoded by bacIII-FNE-F8_CDS_6157.
- L-Serine + CDP-1,2-dihexadec-9-enoylglycerol → H+ + phosphatidylserine dihexadec-9-enoyl + CMP in the cytosol_0. Phosphatidylserine syntase (n-C16:1) (EC 2.7.8.8), encoded by bacIII-FNE-F8_CDS_5989.
- 2 H+ + phosphatidylserine dihexadec-9-enoyl ⇌ CO2 + phosphatidylethanolamine dihexadec-9enoyl in the cytosol_0. Phosphatidylserine decarboxylase (n-C16:1) (EC 4.1.1.65), encoded by bacIII-FNE-F8_CDS_7279.
- 45 UDP-N-acetyl-D-galactosamine + 45 UDPglucuronate ⇌ teichuronic acid (GlcA + GalNac, 45 repeating unit) + 45 UMP + 45 H+ + 45 UDP in the cytosol_0. teichuronic acid (n=45), unlinked, GalNAc-GlcA repeated, encoded by unknown genes and (bacIII-FNE-F8_CDS_5531 or bacIII-FNE-F8_CDS_5936 or bacIII-FNE-F8_CDS_8559).
- ALCTT ⇌ 2-Oxo-3-hydroxyisovalerate in the cytosol_0. 2-Acetolactate methylmutase (EC 5.4.99.3), encoded by bacIII-FNE-F8_CDS_8270.
- Isohexadecanoyllipoteichoic acid (n=24), linked, unsubstituted + 24 UDP-N-acetylglucosamine ⇌ 24 UDP + Isohexadecanoyllipoteichoic acid (n=24), linked, N-acetyl-D-glucosamine in the cytosol_0. isohexadecanoyl-lipoteichoic acid synthesis (n=24), linked, N-acetylglucosamine substituted (EC 2.7.8.-), encoded by bacIII-FNE-F8_CDS_5562 or bacIII-FNE-F8_CDS_7943.
- Stearoyllipoteichoic acid (n=24), linked, unsubstituted + 24 UDP-N-acetylglucosamine ⇌ 24 UDP + Stearoyllipoteichoic acid (n=24), linked, N-acetyl-D-glucosamine in the cytosol_0. stearoyl-lipoteichoic acid synthesis (n=24), linked, N-acetylglucosamine substituted (EC 2.7.8.-), encoded by bacIII-FNE-F8_CDS_5562 or bacIII-FNE-F8_CDS_7943.
- H+ + ATP + fa6 + CoA → AMP + PPi + fa6coa in the cytosol_0. FACOAL160(ISO) (EC 6.2.1.3), encoded by bacIII-FNE-F8_CDS_7968 or bacIII-FNE-F8_CDS_5689.
- Palmitoyllipoteichoic acid (n=24), linked, unsubstituted + 24 UDP-glucose ⇌ 24 UDP + Palmitoyllipoteichoic acid (n=24), linked, glucose substituted in the cytosol_0. palmitoyl-lipoteichoic acid synthesis (n=24), linked, glucose substituted (EC 2.4.1.52), encoded by bacIII-FNE-F8_CDS_7340.
- 7-methyl-trans-oct-2-enoyl-ACP + H+ + NADH → NAD + 7-methyl-octanoyl-ACP in the cytosol_0. 7-methyl-trans-oct-2-enoyl-ACP:NAD+ oxidoreductase (A-specific) (EC 1.3.1.0), encoded by bacIII-FNE-F8_CDS_6520.
- H+ + Malonyl-acyl-carrierprotein- + 7-methyl-octanoyl-ACP → 9-methyl-3-oxo-decanoyl-ACP + ACP + CO2 in the cytosol_0. 7-methyl-octanoyl-ACP:malonyl-[acyl-carrier-protein] C-acyltransferase (decarboxylating) (EC 2.3.1.0), encoded by (bacIII-FNE-F8_CDS_7403 or bacIII-FNE-F8_CDS_7446) and (bacIII-FNE-F8_CDS_6640 or bacIII-FNE-F8_CDS_8362).
- 9-methyl-3-oxo-decanoyl-ACP + H+ + NADPH ⇌ NADP + 9-methyl-3-hydroxy-decanoyl-ACP in the cytosol_0. 9-methyl-3-oxo-decanoyl-ACP:NADP+ oxidoreductase (EC 1.1.1.0), encoded by bacIII-FNE-F8_CDS_9405 or bacIII-FNE-F8_CDS_7250 or bacIII-FNE-F8_CDS_9556 or bacIII-FNE-F8_CDS_8403 or bacIII-FNE-F8_CDS_5717 or bacIII-FNE-F8_CDS_8015 or bacIII-FNE-F8_CDS_5426 or bacIII-FNE-F8_CDS_7923.
- H+ + NADH + 15-methyl-trans-hexa-dec-2-enoyl-ACP → NAD + 15-methyl-hexa-decanoyl-ACP in the cytosol_0. 15-methyl-trans-hexa-dec-2-enoyl-ACP:NAD+ oxidoreductase (A-specific) (EC 1.3.1.0), encoded by bacIII-FNE-F8_CDS_6520.
- Dihydrolipoamide + NAD ⇌ Lipoamide + H+ + NADH in the cytosol_0. Dihydrolipoamide:NAD+ oxidoreductase (EC 1.8.1.4), encoded by (bacIII-FNE-F8_CDS_9718 or bacIII-FNE-F8_CDS_7251) or bacIII-FNE-F8_CDS_6344 or bacIII-FNE-F8_CDS_7251.
- H+ + 4-methyl-trans-hex-2-enoyl-ACP + NADH → NAD + 4-methyl-hexanoyl-ACP in the cytosol_0. 4-methyl-trans-hex-2-enoyl-ACP:NAD+ oxidoreductase (A-specific) (EC 1.3.1.0), encoded by bacIII-FNE-F8_CDS_6520.
- H+ + Malonyl-acyl-carrierprotein- + 4-methyl-hexanoyl-ACP → ACP + CO2 + 6-methyl-3-oxo-octanoyl-ACP in the cytosol_0. 4-methyl-hexanoyl-ACP:malonyl-[acyl-carrier-protein] C-acyltransferase (decarboxylating) (EC 2.3.1.0), encoded by (bacIII-FNE-F8_CDS_7403 or bacIII-FNE-F8_CDS_7446) and (bacIII-FNE-F8_CDS_6640 or bacIII-FNE-F8_CDS_8362).
- H+ + 6-methyl-3-oxo-octanoyl-ACP + NADPH ⇌ 6-methyl-3-hydroxy-octanoyl-ACP + NADP in the cytosol_0. 6-methyl-3-oxo-octanoyl-ACP:NADP+ oxidoreductase (EC 1.1.1.0), encoded by bacIII-FNE-F8_CDS_9405 or bacIII-FNE-F8_CDS_7250 or bacIII-FNE-F8_CDS_9556 or bacIII-FNE-F8_CDS_8403 or bacIII-FNE-F8_CDS_5717 or bacIII-FNE-F8_CDS_8015 or bacIII-FNE-F8_CDS_5426 or bacIII-FNE-F8_CDS_7923.
- Isohexadecanoyllipoteichoic acid (n=24), linked, unsubstituted + 24 UDP-glucose ⇌ 24 UDP + Isohexadecanoyllipoteichoic acid (n=24), linked, glucose substituted in the cytosol_0. isohexadecanoyl-lipoteichoic acid synthesis (n=24), linked, glucose substituted (EC 2.4.1.52), encoded by bacIII-FNE-F8_CDS_7340.
- Isotetradecanoyllipoteichoic acid (n=24), linked, unsubstituted + 24 UDP-glucose ⇌ Isotetradecanoyllipoteichoic acid (n=24), linked, glucose substituted + 24 UDP in the cytosol_0. isotetradecanoyl-lipoteichoic acid synthesis (n=24), linked, glucose substituted (EC 2.4.1.52), encoded by bacIII-FNE-F8_CDS_7340.
- ATP + Sulfate + H2O + GTP ⇌ APS + Phosphate + PPi + GDP in the cytosol_0. Sulfate adenyltransferase (EC 2.7.7.4), encoded by bacIII-FNE-F8_CDS_9298 and bacIII-FNE-F8_CDS_9299.
- APS + trdrd → trdox + AMP + Sulfite in the cytosol_0. APSPTi (EC 1.8.4.10), encoded by bacIII-FNE-F8_CDS_9304 and bacIII-FNE-F8_CDS_9304.
- trdox + H2O + Peptide-L-methionine ⇌ Peptide-L-methionine (R)-S-oxide + trdrd in the cytosol_0. peptide-methionine:thioredoxin-disulfide S-oxidoreductase (EC 1.8.4.12), encoded by bacIII-FNE-F8_CDS_7485.
- H2S2O3 + trdrd + O-Acetyl-L-serine → trdox + L-Cysteine + Sulfite + Acetate in the cytosol_0. cysteine synthase (Thiosulfate) (EC 2.5.1.47), encoded by bacIII-FNE-F8_CDS_5381.
- trdrd + H2O2 → trdox + 2 H2O in the cytosol_0. hydrogen peroxide reductase (thioredoxin) (EC 1.11.1.-), encoded by bacIII-FNE-F8_CDS_5230.
- → RNA transcription in the cytosol_0. RNA transcription, encoded by unknown gene and (bacIII-FNE-F8_CDS_10062 or bacIII-FNE-F8_CDS_7980 or bacIII-FNE-F8_CDS_7549) and bacIII-FNE-F8_CDS_5433 and unknown gene and bacIII-FNE-F8_CDS_6060 and unknown genes and bacIII-FNE-F8_CDS_8770 and bacIII-FNE-F8_CDS_6102 and unknown gene and (bacIII-FNE-F8_CDS_6224 or bacIII-FNE-F8_CDS_6641) and bacIII-FNE-F8_CDS_6101 and bacIII-FNE-F8_CDS_5580.
- H+ + NADH + 12-methyl-trans-tridec-2-enoyl-ACP → 12-methyl-tridecanoyl-ACP + NAD in the cytosol_0. 12-methyl-trans-tridec-2-enoyl-ACP:NAD+ oxidoreductase (A-specific) (EC 1.3.1.0), encoded by bacIII-FNE-F8_CDS_6520.
- H+ + 12-methyl-tridecanoyl-ACP + Malonyl-acyl-carrierprotein- → ACP + CO2 + 14-methyl-3-oxo-pentadecanoyl-ACP in the cytosol_0. 12-methyl-tridecanoyl-ACP:malonyl-[acyl-carrier-protein] C-acyltransferase (decarboxylating) (EC 2.3.1.0), encoded by (bacIII-FNE-F8_CDS_7403 or bacIII-FNE-F8_CDS_7446) and (bacIII-FNE-F8_CDS_6640 or bacIII-FNE-F8_CDS_8362).
- H+ + 14-methyl-3-oxo-pentadecanoyl-ACP + NADPH ⇌ NADP + 14-methyl-3-hydroxy-pentadecanoyl-ACP in the cytosol_0. 14-methyl-3-oxo-pentadecanoyl-ACP:NADP+ oxidoreductase (EC 1.1.1.0), encoded by bacIII-FNE-F8_CDS_9405 or bacIII-FNE-F8_CDS_7250 or bacIII-FNE-F8_CDS_9556 or bacIII-FNE-F8_CDS_8403 or bacIII-FNE-F8_CDS_5717 or bacIII-FNE-F8_CDS_8015 or bacIII-FNE-F8_CDS_5426 or bacIII-FNE-F8_CDS_7923.
- H+ + ATP + CoA + fa11 → AMP + fa11coa + PPi in the cytosol_0. FACOAL170(ISO) (EC 6.2.1.3), encoded by bacIII-FNE-F8_CDS_7968 or bacIII-FNE-F8_CDS_5689.
- Citrate ⇌ Isocitrate in the cytosol_0. citrate hydro-lyase (EC 4.2.1.3), encoded by unknown genes and (bacIII-FNE-F8_CDS_9379 or bacIII-FNE-F8_CDS_9764).
- Dethiobiotin + S-Adenosyl-L-methionine + S → 5'-Deoxyadenosine + H+ + L-Methionine + BIOT in the cytosol_0. Biotin synthase (EC 2.8.1.6), encoded by bacIII-FNE-F8_CDS_7384.
- H+ + NADH + 9-methyl-trans-dec-2-enoyl-ACP → 9-methyl-decanoyl-ACP + NAD in the cytosol_0. 9-methyl-trans-dec-2-enoyl-ACP:NAD+ oxidoreductase (A-specific) (EC 1.3.1.0), encoded by bacIII-FNE-F8_CDS_6520.
- 9-methyl-decanoyl-ACP + H+ + Malonyl-acyl-carrierprotein- → ACP + CO2 + 11-methyl-3-oxo-dodecanoyl-ACP in the cytosol_0. 9-methyl-decanoyl-ACP:malonyl-[acyl-carrier-protein] C-acyltransferase (decarboxylating) (EC 2.3.1.0), encoded by (bacIII-FNE-F8_CDS_7403 or bacIII-FNE-F8_CDS_7446) and (bacIII-FNE-F8_CDS_6640 or bacIII-FNE-F8_CDS_8362).
- H+ + 11-methyl-3-oxo-dodecanoyl-ACP + NADPH ⇌ 11-methyl-3-hydroxy-dodecanoyl-ACP + NADP in the cytosol_0. 11-methyl-3-oxo-dodecanoyl-ACP:NADP+ oxidoreductase (EC 1.1.1.0), encoded by bacIII-FNE-F8_CDS_9405 or bacIII-FNE-F8_CDS_7250 or bacIII-FNE-F8_CDS_9556 or bacIII-FNE-F8_CDS_8403 or bacIII-FNE-F8_CDS_5717 or bacIII-FNE-F8_CDS_8015 or bacIII-FNE-F8_CDS_5426 or bacIII-FNE-F8_CDS_7923.
- Ubiquinone-8 + L-Lactate → Ubiquinol-8 + Pyruvate in the cytosol_0. L-Lactate dehydrogenase (ubiquinone) (EC 1.1.2.3), encoded by bacIII-FNE-F8_CDS_6967.
- Myristoyllipoteichoic acid (n=24), linked, unsubstituted + 24 UDP-glucose ⇌ Myristoyllipoteichoic acid (n=24), linked, glucose substituted + 24 UDP in the cytosol_0. myristoyl-lipoteichoic acid synthesis (n=24), linked, glucose substituted (EC 2.4.1.52), encoded by bacIII-FNE-F8_CDS_7340.
- H+ + (2E)-Dodecenoyl-CoA + NADH → Lauroyl-CoA + NAD in the cytosol_0. acyl-CoA dehydrogenase (dodecanoyl-CoA) (EC 1.3.99.3), encoded by bacIII-FNE-F8_CDS_5726.
- H+ + NADH + 4-methyl-trans-pent-2-enoyl-ACP → NAD + 4-methyl-pentanoyl-ACP in the cytosol_0. 4-methyl-trans-pent-2-enoyl-ACP:NAD+ oxidoreductase (A-specific) (EC 1.3.1.0), encoded by bacIII-FNE-F8_CDS_6520.
- H+ + Malonyl-acyl-carrierprotein- + 4-methyl-pentanoyl-ACP → 6-methyl-3-oxo-heptanoyl-ACP + ACP + CO2 in the cytosol_0. 4-methyl-pentanoyl-ACP:malonyl-[acyl-carrier-protein] C-acyltransferase (decarboxylating) (EC 2.3.1.0), encoded by (bacIII-FNE-F8_CDS_7403 or bacIII-FNE-F8_CDS_7446) and (bacIII-FNE-F8_CDS_6640 or bacIII-FNE-F8_CDS_8362).
- 6-methyl-3-oxo-heptanoyl-ACP + H+ + NADPH ⇌ NADP + 6-methyl-3-hydroxy-heptanoyl-ACP in the cytosol_0. 6-methyl-3-oxo-heptanoyl-ACP:NADP+ oxidoreductase (EC 1.1.1.0), encoded by bacIII-FNE-F8_CDS_9405 or bacIII-FNE-F8_CDS_7250 or bacIII-FNE-F8_CDS_9556 or bacIII-FNE-F8_CDS_8403 or bacIII-FNE-F8_CDS_5717 or bacIII-FNE-F8_CDS_8015 or bacIII-FNE-F8_CDS_5426 or bacIII-FNE-F8_CDS_7923.
- H+ + ATP + fa1 + CoA → AMP + PPi + fa1coa in the cytosol_0. FACOAL140(ISO) (EC 6.2.1.3), encoded by bacIII-FNE-F8_CDS_7968 or bacIII-FNE-F8_CDS_5689.
- (2E)-Hexadecenoyl-CoA + H+ + NADH → Palmitoyl-CoA + NAD in the cytosol_0. acyl-CoA dehydrogenase (hexadecanoyl-CoA) (EC 1.3.99.3), encoded by bacIII-FNE-F8_CDS_5726.
- H+ + 6-methyl-trans-hept-2-enoyl-ACP + NADH → NAD + 6-methyl-heptanoyl-ACP in the cytosol_0. 6-methyl-trans-hept-2-enoyl-ACP:NAD+ oxidoreductase (A-specific) (EC 1.3.1.0), encoded by bacIII-FNE-F8_CDS_6520.
- H+ + Malonyl-acyl-carrierprotein- + 6-methyl-heptanoyl-ACP → 8-methyl-3-oxo-nonanoyl-ACP + ACP + CO2 in the cytosol_0. 6-methyl-heptanoyl-ACP:malonyl-[acyl-carrier-protein] C-acyltransferase (decarboxylating) (EC 2.3.1.0), encoded by (bacIII-FNE-F8_CDS_7403 or bacIII-FNE-F8_CDS_7446) and (bacIII-FNE-F8_CDS_6640 or bacIII-FNE-F8_CDS_8362).
- 8-methyl-3-oxo-nonanoyl-ACP + H+ + NADPH ⇌ 8-methyl-3-hydroxy-nonanoyl-ACP + NADP in the cytosol_0. 8-methyl-3-oxo-nonanoyl-ACP:NADP+ oxidoreductase (EC 1.1.1.0), encoded by bacIII-FNE-F8_CDS_9405 or bacIII-FNE-F8_CDS_7250 or bacIII-FNE-F8_CDS_9556 or bacIII-FNE-F8_CDS_8403 or bacIII-FNE-F8_CDS_5717 or bacIII-FNE-F8_CDS_8015 or bacIII-FNE-F8_CDS_5426 or bacIII-FNE-F8_CDS_7923.
- 8-methyl-trans-dec-2-enoyl-ACP + H+ + NADH → 8-methyl-decanoyl-ACP + NAD in the cytosol_0. 8-methyl-trans-dec-2-enoyl-ACP:NAD+ oxidoreductase (A-specific) (EC 1.3.1.0), encoded by bacIII-FNE-F8_CDS_6520.
- 8-methyl-decanoyl-ACP + H+ + Malonyl-acyl-carrierprotein- → ACP + CO2 + 10-methyl-3-oxo-dodecanoyl-ACP in the cytosol_0. 8-methyl-decanoyl-ACP:malonyl-[acyl-carrier-protein] C-acyltransferase (decarboxylating) (EC 2.3.1.0), encoded by (bacIII-FNE-F8_CDS_7403 or bacIII-FNE-F8_CDS_7446) and (bacIII-FNE-F8_CDS_6640 or bacIII-FNE-F8_CDS_8362).
- H+ + 10-methyl-3-oxo-dodecanoyl-ACP + NADPH ⇌ 10-methyl-3-hydroxy-dodecanoyl-ACP + NADP in the cytosol_0. 10-methyl-3-oxo-dodecanoyl-ACP:NADP+ oxidoreductase (EC 1.1.1.0), encoded by bacIII-FNE-F8_CDS_9405 or bacIII-FNE-F8_CDS_7250 or bacIII-FNE-F8_CDS_9556 or bacIII-FNE-F8_CDS_8403 or bacIII-FNE-F8_CDS_5717 or bacIII-FNE-F8_CDS_8015 or bacIII-FNE-F8_CDS_5426 or bacIII-FNE-F8_CDS_7923.
- 2 H2O + Arabinan → 3 L-Arabinose in the cytosol_0. alpha-N-arabinofuranosidase (EC 3.2.1.55), encoded by bacIII-FNE-F8_CDS_9870.
- H+ + 2-C-methyl-D-erythritol2-4-cyclodiphosphate + NADH → H2O + NAD + 1-Hydroxy-2-methyl-2-butenyl 4-diphosphate in the cytosol_0. MECDPDH, encoded by bacIII-FNE-F8_CDS_7636.
- Stearoyllipoteichoic acid (n=24), linked, unsubstituted + 24 UDP-glucose ⇌ 24 UDP + Stearoyllipoteichoic acid (n=24), linked, glucose substituted in the cytosol_0. stearoyl-lipoteichoic acid synthesis (n=24), linked, glucose substituted (EC 2.4.1.52), encoded by bacIII-FNE-F8_CDS_7340.
- GMP + dATP ⇌ dADP + GDP in the cytosol_0. guanylate kinase (GMP:dATP) (EC 2.7.4.8), encoded by bacIII-FNE-F8_CDS_5592.
- Tetrahydropteroyltri-L-glutamate + S-Adenosyl-L-methionine → H+ + S-Adenosyl-homocysteine + 5-Methyltetrahydropteroyltri-L-glutamate in the cytosol_0. Methyltransferase (EC 2.1.1.-), encoded by bacIII-FNE-F8_CDS_9420.
- H+ + ATP + fa4 + CoA → AMP + fa4coa + PPi in the cytosol_0. FACOAL150(anteiso) (EC 6.2.1.3), encoded by bacIII-FNE-F8_CDS_7968 or bacIII-FNE-F8_CDS_5689.
- Palmitoyllipoteichoic acid (n=24), linked, unsubstituted + 24 UDP-N-acetylglucosamine ⇌ 24 UDP + Palmitoyllipoteichoic acid (n=24), linked, N-acetyl-D-glucosamine in the cytosol_0. palmitoyl-lipoteichoic acid synthesis (n=24), linked, N-acetylglucosamine substituted (EC 2.7.8.-), encoded by bacIII-FNE-F8_CDS_5562 or bacIII-FNE-F8_CDS_7943.
- H+ + AMP + Triphosphate ⇌ PPi + ADP in the cytosol_0. adenylate kinase (Inorganic triphosphate) (EC 2.7.4.3), encoded by bacIII-FNE-F8_CDS_7158.
- 4a-Hydroxytetrahydrobiopterin ⇌ Dihydrobiopterin + H2O in the cytosol_0. 4a-hydroxytetrahydrobiopterin hydro-lyase (EC 4.2.1.96), encoded by bacIII-FNE-F8_CDS_7042.
- Isotetradecanoyllipoteichoic acid (n=24), linked, unsubstituted + 24 UDP-N-acetylglucosamine ⇌ 24 UDP + Isotetradecanoyllipoteichoic acid (n=24), linked, N-acetyl-D-glucosamine in the cytosol_0. isotetradecanoyl-lipoteichoic acid synthesis (n=24), linked, N-acetylglucosamine substituted (EC 2.7.8.-), encoded by bacIII-FNE-F8_CDS_5562 or bacIII-FNE-F8_CDS_7943.
- H+ + ATP + fa12 + CoA → fa12coa + AMP + PPi in the cytosol_0. FACOAL170(anteiso) (EC 6.2.1.3), encoded by bacIII-FNE-F8_CDS_7968 or bacIII-FNE-F8_CDS_5689.
- H+ + NADH + 5-methyl-trans-hex-2-enoyl-ACP → 5-methyl-hexanoyl-ACP + NAD in the cytosol_0. 5-methyl-trans-hex-2-enoyl-ACP:NAD+ oxidoreductase (A-specific) (EC 1.3.1.0), encoded by bacIII-FNE-F8_CDS_6520.
- H+ + 5-methyl-hexanoyl-ACP + Malonyl-acyl-carrierprotein- → ACP + CO2 + 7-methyl-3-oxo-octanoyl-ACP in the cytosol_0. 5-methyl-hexanoyl-ACP:malonyl-[acyl-carrier-protein] C-acyltransferase (decarboxylating) (EC 2.3.1.0), encoded by (bacIII-FNE-F8_CDS_7403 or bacIII-FNE-F8_CDS_7446) and (bacIII-FNE-F8_CDS_6640 or bacIII-FNE-F8_CDS_8362).
- H+ + 7-methyl-3-oxo-octanoyl-ACP + NADPH ⇌ NADP + 7-methyl-3-hydroxy-octanoyl-ACP in the cytosol_0. 7-methyl-3-oxo-octanoyl-ACP:NADP+ oxidoreductase (EC 1.1.1.0), encoded by bacIII-FNE-F8_CDS_9405 or bacIII-FNE-F8_CDS_7250 or bacIII-FNE-F8_CDS_9556 or bacIII-FNE-F8_CDS_8403 or bacIII-FNE-F8_CDS_5717 or bacIII-FNE-F8_CDS_8015 or bacIII-FNE-F8_CDS_5426 or bacIII-FNE-F8_CDS_7923.
- Isoheptadecanoyllipoteichoic acid (n=24), linked, unsubstituted + 24 UDP-N-acetylglucosamine ⇌ Isoheptadecanoyllipoteichoic acid (n=24), linked, N-acetyl-D-glucosamine + 24 UDP in the cytosol_0. isoheptadecanoyl-lipoteichoic acid synthesis (n=24), linked, N-acetylglucosamine substituted (EC 2.7.8.-), encoded by bacIII-FNE-F8_CDS_5562 or bacIII-FNE-F8_CDS_7943.
- H+ + NADH + 11-methyl-trans-dodec-2-enoyl-ACP → NAD + 11-methyl-dodecanoyl-ACP in the cytosol_0. 11-methyl-trans-dodec-2-enoyl-ACP:NAD+ oxidoreductase (A-specific) (EC 1.3.1.0), encoded by bacIII-FNE-F8_CDS_6520.
- H+ + Malonyl-acyl-carrierprotein- + 11-methyl-dodecanoyl-ACP → 13-methyl-3-oxo-tetra-decanoyl-ACP + ACP + CO2 in the cytosol_0. 11-methyl-dodecanoyl-ACP:malonyl-[acyl-carrier-protein] C-acyltransferase (decarboxylating) (EC 2.3.1.0), encoded by (bacIII-FNE-F8_CDS_7403 or bacIII-FNE-F8_CDS_7446) and (bacIII-FNE-F8_CDS_6640 or bacIII-FNE-F8_CDS_8362).
- 13-methyl-3-oxo-tetra-decanoyl-ACP + H+ + NADPH ⇌ NADP + 13-methyl-3-hydroxy-tetra-decanoyl-ACP in the cytosol_0. 13-methyl-3-oxo-tetra-decanoyl-ACP:NADP+ oxidoreductase (EC 1.1.1.0), encoded by bacIII-FNE-F8_CDS_9405 or bacIII-FNE-F8_CDS_7250 or bacIII-FNE-F8_CDS_9556 or bacIII-FNE-F8_CDS_8403 or bacIII-FNE-F8_CDS_5717 or bacIII-FNE-F8_CDS_8015 or bacIII-FNE-F8_CDS_5426 or bacIII-FNE-F8_CDS_7923.
- 3-Hydroxyisobutyrate + NAD ⇌ H+ + 3-Oxo-2-methylpropanoate + NADH in the cytosol_0. 3-Hydroxy-2-methylpropanoate:NAD+ oxidoreductase (EC 1.1.1.35), encoded by bacIII-FNE-F8_CDS_5564 or bacIII-FNE-F8_CDS_5724.
- H+ + Phosphate + Glycogen ⇌ Glucose-1-phosphate + glycogen(n-1) in the cytosol_0. cpd00155 phosphorylase (EC 2.4.1.1), encoded by bacIII-FNE-F8_CDS_7345.
- H2O + NAD + Aminoacetaldehyde → 2 H+ + NADH + Glycine in the cytosol_0. aldehyde dehydrogenase (aminoacetaldehyde, NAD), encoded by bacIII-FNE-F8_CDS_5856.
- gly-pro-L + H2O → H+ + L-Proline + Glycine in the cytosol_0. aminopeptidase, encoded by bacIII-FNE-F8_CDS_6137 or bacIII-FNE-F8_CDS_6056.
- H2O + Ala-Leu → L-Leucine + L-Alanine in the cytosol_0. aminopeptidase (EC 3.4.13.18), encoded by bacIII-FNE-F8_CDS_6137 or bacIII-FNE-F8_CDS_6056.
- 8-methyl-trans-non-2-enoyl-ACP + H+ + NADH → 8-methyl-nonanoyl-ACP + NAD in the cytosol_0. 8-methyl-trans-non-2-enoyl-ACP:NAD+ oxidoreductase (A-specific) (EC 1.3.1.0), encoded by bacIII-FNE-F8_CDS_6520.
- 8-methyl-nonanoyl-ACP + H+ + Malonyl-acyl-carrierprotein- → ACP + 10-methyl-3-oxo-undecanoyl-ACP + CO2 in the cytosol_0. 8-methyl-nonanoyl-ACP:malonyl-[acyl-carrier-protein] C-acyltransferase (decarboxylating) (EC 2.3.1.0), encoded by (bacIII-FNE-F8_CDS_7403 or bacIII-FNE-F8_CDS_7446) and (bacIII-FNE-F8_CDS_6640 or bacIII-FNE-F8_CDS_8362).
- H+ + 10-methyl-3-oxo-undecanoyl-ACP + NADPH ⇌ NADP + 10-methyl-3-hydroxy-undecanoyl-ACP in the cytosol_0. 10-methyl-3-oxo-undecanoyl-ACP:NADP+ oxidoreductase (EC 1.1.1.0), encoded by bacIII-FNE-F8_CDS_9405 or bacIII-FNE-F8_CDS_7250 or bacIII-FNE-F8_CDS_9556 or bacIII-FNE-F8_CDS_8403 or bacIII-FNE-F8_CDS_5717 or bacIII-FNE-F8_CDS_8015 or bacIII-FNE-F8_CDS_5426 or bacIII-FNE-F8_CDS_7923.
- 14-methyl-trans-hexa-dec-2-enoyl-ACP + H+ + NADH → 14-methyl-hexa-decanoyl-ACP + NAD in the cytosol_0. 14-methyl-trans-hexa-dec-2-enoyl-ACP:NAD+ oxidoreductase (A-specific) (EC 1.3.1.0), encoded by bacIII-FNE-F8_CDS_6520.
- octadecenoate + H+ + ATP + CoA → AMP + Octadecenoyl-CoA + PPi in the cytosol_0. fatty-acid--CoA ligase (octadecenoate) (EC 6.2.1.3), encoded by bacIII-FNE-F8_CDS_7968 or bacIII-FNE-F8_CDS_5689.
- Anteisopentadecanoyllipoteichoic acid (n=24), linked, unsubstituted + 24 UDP-N-acetylglucosamine ⇌ 24 UDP + Anteisopentadecanoyllipoteichoic acid (n=24), linked, N-acetyl-D-glucosamine in the cytosol_0. anteisopentadecanoyl-lipoteichoic acid synthesis (n=24), linked, N-acetylglucosamine substituted (EC 2.7.8.-), encoded by bacIII-FNE-F8_CDS_5562 or bacIII-FNE-F8_CDS_7943.
- H2O + Acetamide → NH3 + Acetate in the cytosol_0. Acetamide amidohydrolase (EC 3.5.1.4), encoded by bacIII-FNE-F8_CDS_6319.
- 14-methyl-trans-pentadec-2-enoyl-ACP + H+ + NADH → 14-methyl-pentadecanoyl-ACP + NAD in the cytosol_0. 14-methyl-trans-pentadec-2-enoyl-ACP:NAD+ oxidoreductase (A-specific) (EC 1.3.1.0), encoded by bacIII-FNE-F8_CDS_6520.
- H+ + ATP + hexadecenoate + CoA → Hexadecenoyl-CoA + AMP + PPi in the cytosol_0. fatty-acid--CoA ligase (hexadecenoate), peroxisomal (EC 6.2.1.3), encoded by bacIII-FNE-F8_CDS_7968 or bacIII-FNE-F8_CDS_5689.
- Isoheptadecanoyllipoteichoic acid (n=24), linked, unsubstituted + 24 UDP-glucose ⇌ 24 UDP + Isoheptadecanoyllipoteichoic acid (n=24), linked, glucose substituted in the cytosol_0. isoheptadecanoyl-lipoteichoic acid synthesis (n=24), linked, glucose substituted (EC 2.4.1.52), encoded by bacIII-FNE-F8_CDS_7340.
- H+ + NADH + (2E)-Decenoyl-CoA → Decanoyl-CoA + NAD in the cytosol_0. acyl-CoA dehydrogenase (decanoyl-CoA) (EC 1.3.99.3), encoded by bacIII-FNE-F8_CDS_5726.
- Isopentadecanoyllipoteichoic acid (n=24), linked, unsubstituted + 24 UDP-N-acetylglucosamine ⇌ Isopentadecanoyllipoteichoic acid (n=24), linked, N-acetyl-D-glucosamine + 24 UDP in the cytosol_0. isopentadecanoyl-lipoteichoic acid synthesis (n=24), linked, N-acetylglucosamine substituted (EC 2.7.8.-), encoded by bacIII-FNE-F8_CDS_5562 or bacIII-FNE-F8_CDS_7943.
- 4 H+ + 4 Cytochrome c2+ + O2 ⇌ 2 H2O + 4 Cytochrome c3+ in the cytosol_0. Ferrocytochrome-c:oxygen oxidoreductase (EC 1.9.3.1), encoded by bacIII-FNE-F8_CDS_6400 or bacIII-FNE-F8_CDS_7419 or bacIII-FNE-F8_CDS_7423 or bacIII-FNE-F8_CDS_6402 or bacIII-FNE-F8_CDS_6402.
- Succinylbenzoyl-CoA → 1-4-Dihydroxy-2-naphthoate + CoA in the cytosol_0. O-Succinylbenzoyl-CoA 1,4-dihydroxy-2-naphthoate-lyase (EC 4.1.3.36), encoded by bacIII-FNE-F8_CDS_5253.
- 2 2-Methylbutyryl-CoA + O2 → 2 H2O + 2 Tiglyl-CoA in the cytosol_0. (S)-2-methylbutanoyl-CoA:oxygen 2,3-oxidoreductase (EC 1.3.99.2), encoded by bacIII-FNE-F8_CDS_5726 or (bacIII-FNE-F8_CDS_8607 or bacIII-FNE-F8_CDS_5916).
- H2O + 5-Hydroxyisourate → CO2 + (R)-Allantoin in the cytosol_0. rxn04132, encoded by unknown gene.
- H2O + 5-Hydroxyisourate → Allantoin + CO2 in the cytosol_0. rxn04133, encoded by unknown gene.
- H+ ⇌ H_b in the extracellular_0. EX H, no gene assigned.
- Carboxybiotin-carboxyl-carrier protein + Acetyl-CoA → Holo-[carboxylase] + Malonyl-CoA in the cytosol_0. Acetyl-CoA:carbon-dioxide ligase (ADP-forming) (EC 6.4.1.2), encoded by (bacIII-FNE-F8_CDS_6937 or bacIII-FNE-F8_CDS_8765) and (bacIII-FNE-F8_CDS_8218 or bacIII-FNE-F8_CDS_6937).
- ATP + Holo-[carboxylase] + H2CO3 ⇌ H+ + Phosphate + Carboxybiotin-carboxyl-carrier protein + ADP in the cytosol_0. biotin-carboxyl-carrier-protein:carbon-dioxide ligase (ADP-forming) (EC 6.3.4.14), encoded by bacIII-FNE-F8_CDS_7405 and (bacIII-FNE-F8_CDS_7406 or bacIII-FNE-F8_CDS_7620) and unknown genes.